One subsystem of AGORA2 Campylobacter jejuni subsp jejuni 2008 894, a genome-scale metabolic model of Campylobacter jejuni subsp jejuni 2008 894, version 2.01: 15 reactions and 10 genes.

1. 1-deoxy-D-xylulose 5-phosphate synthase, EC 4.1.3.37
   Glyceraldehyde 3-phosphate + proton + Pyruvate → Carbon dioxide + 1-deoxy-D-xylulose 5-phosphate  (cytosol)
   Genes: 889251.3.1065.peg
   MetaNetX MNXR55306

2. 1-deoxy-D-xylulose reductoisomerase, reversible, EC 1.1.1.267
   1-deoxy-D-xylulose 5-phosphate + proton + Nicotinamide adenine dinucleotide phosphate - reduced ⇌ 2-C-methyl-D-erythritol 4-phosphate + Nicotinamide adenine dinucleotide phosphate  (cytosol)
   Genes: CJE146_RS02350 or WP_002877329.1
   MetaNetX MNXR1818

3. 2-C-methyl-D-erythritol 4-phosphate cytidylyltransferase, EC 2.7.7.60
   2-C-methyl-D-erythritol 4-phosphate + CTP + proton → 4-(cytidine 5-diphospho)-2-C-methyl-D-erythritol + Diphosphate  (cytosol)
   Genes: CJE146_RS04590
   MetaNetX MNXR69431

4. 4-(cytidine 5-diphospho)-2-C-methyl-D-erythritol kinase, EC 2.7.1.148
   4-(cytidine 5-diphospho)-2-C-methyl-D-erythritol + ATP → 2-phospho-4-(cytidine 5-diphospho)-2-C-methyl-D-erythritol + ADP + proton  (cytosol)
   Genes: CJE146_RS06595
   MetaNetX MNXR1102

5. 2-C-methyl-D-erythritol 2,4-cyclodiphosphate synthase, EC 4.6.1.12
   2-phospho-4-(cytidine 5-diphospho)-2-C-methyl-D-erythritol → 2-C-methyl-D-erythritol 2,4-cyclodiphosphate + CMP  (cytosol)
   Genes: CJE146_RS04590
   MetaNetX MNXR3474

6. 2C-methyl-D-erythritol 2,4 cyclodiphosphate dehydratase, EC 1.17.7.1
   2-C-methyl-D-erythritol 2,4-cyclodiphosphate + Nicotinamide adenine dinucleotide - reduced → 1-hydroxy-2-methyl-2-(E)-butenyl 4-diphosphate + Water + Nicotinamide adenine dinucleotide  (cytosol)
   Genes: CJE146_RS02070
   MetaNetX MNXR55700

7. 1-hydroxy-2-methyl-2-(E)-butenyl 4-diphosphate reductase (dmpp), EC 1.17.1.2
   1-hydroxy-2-methyl-2-(E)-butenyl 4-diphosphate + proton + Nicotinamide adenine dinucleotide - reduced → Dimethylallyl diphosphate + Water + Nicotinamide adenine dinucleotide  (cytosol)
   Genes: CJE146_RS07645 or WP_002857098.1
   MetaNetX MNXR68731

8. 4-hydroxy-3-methylbut-2-enyl diphosphate reductase (NADP), reversible, EC 1.17.1.2
   1-hydroxy-2-methyl-2-(E)-butenyl 4-diphosphate + proton + Nicotinamide adenine dinucleotide phosphate - reduced ⇌ Dimethylallyl diphosphate + Water + Nicotinamide adenine dinucleotide phosphate  (cytosol)
   Genes: CJE146_RS07645 or WP_002857098.1
   MetaNetX MNXR71767

9. dimethylallyl-diphosphate:leachianone-G 2-dimethylallyltransferase
   Dimethylallyl diphosphate + Leachianone G ⇌ Diphosphate + Sophoraflavanone G  (cytosol)
   Genes: CJE146_RS01695

10. 1-hydroxy-2-methyl-2-(E)-butenyl 4-diphosphate reductase (ipdp), EC 1.17.1.2
   1-hydroxy-2-methyl-2-(E)-butenyl 4-diphosphate + proton + Nicotinamide adenine dinucleotide - reduced → Water + Isopentenyl diphosphate + Nicotinamide adenine dinucleotide  (cytosol)
   Genes: WP_002857098.1 or CJE146_RS07645
   MetaNetX MNXR55660

11. all-trans-Heptaprenyltransferase, EC 2.5.1.90
   all-trans-Heptaprenyl diphosphate + Isopentenyl diphosphate → all-trans-Octaprenyl diphosphate + Diphosphate  (cytosol)
   MetaNetX MNXR74518

12. trans-hexaprenyltranstransferase, EC 2.5.1.30
   all-trans-Hexaprenyl diphosphate + Isopentenyl diphosphate → all-trans-Heptaprenyl diphosphate + Diphosphate  (cytosol)
   MetaNetX MNXR69238

13. Hexaprenyl-pyrophosphate-synthase, EC 2.5.1.83
   Farnesyl diphosphate + 3 Isopentenyl diphosphate → all-trans-Hexaprenyl diphosphate + 3 Diphosphate  (cytosol)
   MetaNetX MNXR57406

14. isopentenyl-diphosphateNAD(P)+ oxidoreductase, EC 1.17.1.2
   1-hydroxy-2-methyl-2-(E)-butenyl 4-diphosphate + proton + Nicotinamide adenine dinucleotide phosphate - reduced → Water + Isopentenyl diphosphate + Nicotinamide adenine dinucleotide phosphate  (cytosol)
   Genes: CJE146_RS07645 or WP_002857098.1
   MetaNetX MNXR57060

15. S-prenyl-L-cysteine:oxygen oxidoreductase
   Water + O2 + Prenyl-L-cysteine → L-cysteine + Hydrogen peroxide + Prenal  (cytosol)
   Genes: WP_002898554.1

Subsystem: Terpenoid backbone biosynthesis